One subsystem of iML1515_NMN_calvin_anaerobic (SystemsBioinformatics/CatProductsAnalysis), a genome-scale metabolic model of Escherichia coli str. K-12 substr. MG1655: 150 reactions and 99 genes.
The model file names no subsystems; reactions are grouped by the subsystem or pathway that their identifiers have in BiGG, VMH, KEGG or MetaCyc, so a group may be only a fragment of its pathway.

1. Nucleoside diphosphatase  GDP, EC 3.6.1.6, 3.6.1.5, 3.6.1.42
   GDP + H2O => GMP + H+ + Phosphate  (cytosol)
   Genes: nudJ or yibQ

2. 5'-nucleotidase (GMP), EC 3.1.3.5
   GMP + H2O => Guanosine + Phosphate  (cytosol)
   Genes: umpG or yrfG or yfdR or umpH

3. Purine-nucleoside phosphorylase (Guanosine), EC 2.4.2.15, 2.4.2.1
   Guanosine + Phosphate <=> Guanine + Alpha-D-Ribose 1-phosphate  (cytosol)
   Genes: xapA or deoD

4. Guanine deaminase, EC 3.5.4.3
   Guanine + H2O + H+ => Ammonium + Xanthine  (cytosol)
   Genes: guaD

5. Xanthine phosphoribosyltransferase, EC 2.4.2.8, 2.4.2.22
   5-Phospho-alpha-D-ribose 1-diphosphate + Xanthine => Diphosphate + Xanthosine 5'-phosphate  (cytosol)
   Genes: gpt

6. 5'-nucleotidase (XMP), EC 3.1.3.5
   H2O + Xanthosine 5'-phosphate => Phosphate + Xanthosine  (cytosol)
   Genes: umpG

7. Purine-nucleoside phosphorylase (Xanthosine), EC 2.4.2.1, 2.4.2.-
   Phosphate + Xanthosine <=> Alpha-D-Ribose 1-phosphate + Xanthine  (cytosol)
   Genes: xapA

8. Pyrimidine-nucleoside phosphorylase (uracil), EC 2.4.2.3, 2.4.2.2
   Phosphate + Uridine <=> Alpha-D-Ribose 1-phosphate + Uracil  (cytosol)
   Genes: udp

9. Purine-nucleoside phosphorylase (Adenosine), EC 2.4.2.1
   Adenosine + Phosphate <=> Adenine + Alpha-D-Ribose 1-phosphate  (cytosol)
   Genes: deoD

10. Purine-nucleoside phosphorylase (Deoxyadenosine), EC 2.4.2.1
   Deoxyadenosine + Phosphate <=> 2-Deoxy-D-ribose 1-phosphate + Adenine  (cytosol)
   Genes: deoD

11. Deoxyuridine phosphorylase, EC 2.4.2.3, 2.4.2.1, 2.4.2.4, 2.4.2.2
   Deoxyuridine + Phosphate <=> 2-Deoxy-D-ribose 1-phosphate + Uracil  (cytosol)
   Genes: deoA or deoD

12. Thymidine phosphorylase, EC 2.4.2.4, 2.4.2.2
   Phosphate + Thymidine <=> 2-Deoxy-D-ribose 1-phosphate + Thymine  (cytosol)
   Genes: deoA

13. Purine-nucleoside phosphorylase (Deoxyinosine), EC 2.4.2.1, 2.4.2.4
   Deoxyinosine + Phosphate <=> 2-Deoxy-D-ribose 1-phosphate + Hypoxanthine  (cytosol)
   Genes: deoD or xapA

14. Purine-nucleoside phosphorylase (Deoxyguanosine), EC 2.4.2.1, 2.4.2.4
   Deoxyguanosine + Phosphate <=> 2-Deoxy-D-ribose 1-phosphate + Guanine  (cytosol)
   Genes: xapA or deoD

15. Guanine phosphoribosyltransferase, EC 2.4.2.8, 2.4.2.7, 2.4.2.22
   Guanine + 5-Phospho-alpha-D-ribose 1-diphosphate => GMP + Diphosphate  (cytosol)
   Genes: hpt or gpt

16. Guanylate kinase (GMP:ATP), EC 2.7.4.8
   ATP + GMP <=> ADP + GDP  (cytosol)
   Genes: gmk

17. Hypoxanthine phosphoribosyltransferase (Hypoxanthine), EC 2.4.2.8
   Hypoxanthine + 5-Phospho-alpha-D-ribose 1-diphosphate => IMP + Diphosphate  (cytosol)
   Genes: gpt or hpt

18. 5'-nucleotidase (IMP), EC 3.1.3.5, 3.1.3.99
   H2O + IMP => Inosine + Phosphate  (cytosol)
   Genes: umpG or yrfG

19. Purine-nucleoside phosphorylase (Inosine), EC 2.4.2.15, 2.4.2.1
   Inosine + Phosphate <=> Hypoxanthine + Alpha-D-Ribose 1-phosphate  (cytosol)
   Genes: xapA or deoD

20. Hypoxanthine dehydrogenase, EC 1.17.1.4
   H2O + Hypoxanthine + NAD+ => H+ + NADH + Xanthine  (cytosol)
   Genes: xdhA and xdhB and xdhC

21. Xanthine dehydrogenase, EC 1.17.1.4
   H2O + NAD+ + Xanthine => H+ + NADH + Urate  (cytosol)
   Genes: xdhA and xdhB and xdhC

22. Insosine kinase, EC 2.7.1.73
   ATP + Inosine => ADP + H+ + IMP  (cytosol)
   Genes: gsk

23. Inosine hydrolase, EC 3.2.2.8, 3.2.2.2, 3.2.2.1
   H2O + Inosine => Hypoxanthine + D-Ribose  (cytosol)
   Genes: rihC

24. Uracil phosphoribosyltransferase, EC 2.4.2.9
   5-Phospho-alpha-D-ribose 1-diphosphate + Uracil => Diphosphate + UMP  (cytosol)
   Genes: upp

25. 5'-nucleotidase (UMP), EC 3.1.3.5
   H2O + UMP => Phosphate + Uridine  (cytosol)
   Genes: umpG or yjjG or umpH

26. Uridine kinase  ATPUridine, EC 2.7.1.48, 2.7.1.213
   ATP + Uridine => ADP + H+ + UMP  (cytosol)
   Genes: udk

27. UMP kinase, EC 2.7.4.4, 2.7.4.22, 2.7.4.14
   ATP + UMP <=> ADP + UDP  (cytosol)
   Genes: cmk or pyrH

28. Uridine kinase (GTP:Uridine), EC 2.7.1.48
   GTP + Uridine => GDP + H+ + UMP  (cytosol)
   Genes: udk

29. Dihydrouracil dehydrogenase (NAD), EC 1.3.1.1
   5,6-dihydrouracil + NAD+ <=> H+ + NADH + Uracil  (cytosol)
   Genes: preA and preT

30. Pyrimidine oxygenase
   H+ + NADH + O2 + Uracil => NAD+ + Ureidoacrylate peracid  (cytosol)
   Genes: rutF and rutA

31. Peroxyureidoacrylate hydrolase, EC 3.5.1.110
   H2O + Ureidoacrylate peracid => Carbamate + H+ + Peroxyaminoacrylate  (cytosol)
   Genes: rutB

32. Carbamate deaminase, EC 4.2.1.104, 3.5.1.110
   Carbamate + 2 H+ => CO2 + Ammonium  (cytosol)
   Genes: none (spontaneous)

33. Peroxyaminoacrylate reductase
   NADH + Peroxyaminoacrylate => 3-Aminoacrylate + H2O + NAD+  (cytosol)
   Genes: rutC

34. 3-aminoacrylate hydrolase, EC 3.5.1.-
   3-Aminoacrylate + H2O + H+ => Malonate semialdehyde + Ammonium  (cytosol)
   Genes: rutD

35. Malonic semialdehyde reductase, EC 1.1.1.298, 1.1.1.-
   H+ + Malonate semialdehyde + NADPH => 3-Hydroxypropanoate + NADP+  (cytosol)
   Genes: rutE or ydfG

36. Adenine phosphoribosyltransferase, EC 2.4.2.8, 2.4.2.7
   Adenine + 5-Phospho-alpha-D-ribose 1-diphosphate => AMP + Diphosphate  (cytosol)
   Genes: apt

37. Adenine deaminase, EC 3.5.4.2
   Adenine + H2O + H+ => Hypoxanthine + Ammonium  (cytosol)
   Genes: adeD

38. Xanthosine hydrolase, EC 3.2.2.1
   H2O + Xanthosine => D-Ribose + Xanthine  (cytosol)
   Genes: rihC

39. Guanosine kinase, EC 2.7.1.73
   ATP + Guanosine => ADP + GMP + H+  (cytosol)
   Genes: gsk

40. Nucleoside diphosphatase  UDP, EC 3.6.1.6, 3.6.1.5, 3.1.3.2, 3.6.1.9
   H2O + UDP => H+ + Phosphate + UMP  (cytosol)
   Genes: yibQ

41. Nucleoside triphosphate pyrophosphorylase (gtp), EC 3.6.1.8, 3.6.1.-, 3.6.1.9
   GTP + H2O => GMP + H+ + Diphosphate  (cytosol)
   Genes: mutT or mazG

42. Nucleoside triphosphate tripolyhydrolase
   GTP + H2O => Guanosine + Inorganic triphosphate  (cytosol)
   Genes: dgt

43. Ribonucleoside-diphosphate reductase (ADP), EC 1.17.4.1
   ADP + Reduced thioredoxin => DADP + H2O + Oxidized thioredoxin  (cytosol)
   Genes: (trxC and (nrdA and nrdB)) or (trxA and (nrdA and nrdB))

44. Nucleoside-diphosphate kinase (ATP:dADP), EC 2.7.4.6
   ATP + DADP <=> ADP + DATP  (cytosol)
   Genes: adk or ndk

45. DATP amine hydrolysis (spontaneous)
   DATP + H2O + H+ => DITP(4-) + Ammonium  (cytosol)
   Genes: none (spontaneous)

46. Nucleoside triphosphate pyrophosphorylase (ditp), EC 3.6.1.66, 3.6.1.-
   DITP(4-) + H2O => DIMP C10H12N4O7P + H+ + Diphosphate  (cytosol)
   Genes: rdgB

47. 5'-nucleotidase (dIMP)
   DIMP C10H12N4O7P + H2O => Deoxyinosine + Phosphate  (cytosol)
   Genes: umpG or yfbR or yrfG or yfdR

48. Nucleoside-triphosphatase (dITP)
   DITP(4-) + H2O => DIDP; 2'-deoxyinosine-5'-diphosphate(3-) + H+ + Phosphate  (cytosol)
   Genes: yjjX

49. Nucleoside triphosphate pyrophosphorylase (datp), EC 3.6.1.19, 3.6.1.9
   DATP + H2O => DAMP + H+ + Diphosphate  (cytosol)
   Genes: nudB or mazG

50. 5'-nucleotidase (dAMP), EC 3.1.3.5, 3.1.3.89
   DAMP + H2O => Deoxyadenosine + Phosphate  (cytosol)
   Genes: umpG or yfbR or yfdR

51. Deoxyadenosine deaminase, EC 3.5.4.4
   Deoxyadenosine + H2O + H+ => Deoxyinosine + Ammonium  (cytosol)
   Genes: add

52. Deoxyadenylate kinase, EC 2.7.4.11, 2.7.4.13, 2.7.4.3
   ATP + DAMP <=> ADP + DADP  (cytosol)
   Genes: adk

53. Ribonucleoside-diphosphate reductase (UDP), EC 1.17.4.1
   Reduced thioredoxin + UDP => DUDP + H2O + Oxidized thioredoxin  (cytosol)
   Genes: (trxA and (nrdA and nrdB)) or ((nrdA and nrdB) and trxC)

54. Nucleoside-diphosphate kinase (ATP:dUDP), EC 2.7.4.6
   ATP + DUDP <=> ADP + DUTP  (cytosol)
   Genes: adk or ndk

55. DUTP diphosphatase, EC 3.6.1.-, 3.6.1.23, 3.6.1.9
   DUTP + H2O => DUMP + H+ + Diphosphate  (cytosol)
   Genes: dut or nudI

56. Thymidylate synthase, EC 2.1.1.45
   DUMP + 5,10-Methylenetetrahydrofolate => 7,8-Dihydrofolate + DTMP  (cytosol)
   Genes: thyA

57. 5'-nucleotidase (dTMP), EC 3.1.3.35, 3.1.3.89, 3.1.3.5
   DTMP + H2O => Phosphate + Thymidine  (cytosol)
   Genes: umpG or yjjG or yfbR or yfdR

58. Thymidine kinase (ATP:thymidine), EC 2.7.1.145, 2.7.1.21
   ATP + Thymidine => ADP + DTMP + H+  (cytosol)
   Genes: tdk

59. DTMP kinase, EC 2.7.4.13, 2.7.4.12, 2.7.4.9
   ATP + DTMP <=> ADP + DTDP  (cytosol)
   Genes: tmk

60. Nucleoside-diphosphate kinase (ATP:dTDP), EC 2.7.4.6
   ATP + DTDP <=> ADP + DTTP  (cytosol)
   Genes: adk or ndk

61. Nucleoside triphosphate pyrophosphorylase (dttp), EC 3.6.1.19, 3.6.1.9
   DTTP + H2O => DTMP + H+ + Diphosphate  (cytosol)
   Genes: mazG or nudI or yhdE

62. RE2954
   DTDP + H+ + Phosphoenolpyruvate => DTTP + Pyruvate  (cytosol)
   Genes: pykA

63. 5'-nucleotidase (dUMP), EC 3.1.3.5, 3.1.3.89
   DUMP + H2O => Deoxyuridine + Phosphate  (cytosol)
   Genes: umpG or yjjG or yfbR or yfdR

64. Deoxyuridine kinase (ATP:Deoxyuridine), EC 2.7.1.145, 2.7.1.21
   ATP + Deoxyuridine => ADP + DUMP + H+  (cytosol)
   Genes: tdk

65. 5'-nucleotidase (CMP), EC 3.1.3.5, 3.1.3.91
   CMP + H2O => Cytidine + Phosphate  (cytosol)
   Genes: umpG or umpH

66. Cytidine kinase (GTP), EC 2.7.1.48, 2.7.1.213
   Cytidine + GTP => CMP + GDP + H+  (cytosol)
   Genes: udk

67. ATP:cytidine 5'-phosphotransferase, EC 2.7.1.48, 2.7.1.213
   ATP + Cytidine => ADP + CMP + H+  (cytosol)
   Genes: udk

68. Cytidine deaminase, EC 3.5.4.5
   Cytidine + H2O + H+ => Ammonium + Uridine  (cytosol)
   Genes: cdd

69. CMP nucleosidase, EC 3.2.2.10
   CMP + H2O => Cytosine + Alpha-D-Ribose 5-phosphate  (cytosol)

70. Cytosine deaminase, EC 3.5.4.1
   Cytosine + H2O + H+ => Ammonium + Uracil  (cytosol)
   Genes: codA

71. 5'-nucleotidase (AMP), EC 3.1.3.5
   AMP + H2O => Adenosine + Phosphate  (cytosol)
   Genes: umpG or yfdR or yrfG or umpH

72. Adenosine deaminase, EC 3.5.4.4
   Adenosine + H2O + H+ => Inosine + Ammonium  (cytosol)
   Genes: add

73. Adenosine kinase, EC 2.7.1.74, 2.7.1.20
   Adenosine + ATP => ADP + AMP + H+  (cytosol)
   Genes: adk

74. Adenylate kinase, EC 2.7.4.3
   AMP + ATP <=> 2 ADP  (cytosol)
   Genes: adk

75. Nucleoside-diphosphate kinase (ATP:UDP), EC 2.7.4.6
   ATP + UDP <=> ADP + UTP  (cytosol)
   Genes: adk or ndk

76. Nucleoside triphosphate pyrophosphorylase (utp), EC 3.6.1.8, 3.6.1.9
   H2O + UTP => H+ + Diphosphate + UMP  (cytosol)
   Genes: mazG or yhdE

77. Ribonucleoside-triphosphate reductase (UTP) (flavodoxin)
   2 Flavodoxin reduced + 2 H+ + UTP => DUTP + 2 Flavodoxin semi oxidized + H2O  (cytosol)
   Genes: (fpr and fldA and nrdD and nrdG) or (fpr and fldB and nrdD and nrdG) or (fldA and nrdD) or (fldB and nrdD)

78. Nucleoside-diphosphate kinase (ATP:GDP), EC 2.7.4.6
   ATP + GDP <=> ADP + GTP  (cytosol)
   Genes: adk or ndk

79. ADPribose diphosphatase, EC 3.6.1.13
   ADPribose + H2O => AMP + 2 H+ + Alpha-D-Ribose 5-phosphate  (cytosol)
   Genes: nudE or nudF

80. AMP nucleosidase, EC 3.2.2.4
   AMP + H2O => Adenine + Alpha-D-Ribose 5-phosphate  (cytosol)
   Genes: amn

81. Nucleoside triphosphate pyrophosphorylase (atp), EC 3.6.1.8, 3.6.1.9
   ATP + H2O => AMP + H+ + Diphosphate  (cytosol)
   Genes: mazG or ycaO

82. Nicotinate-nucleotide adenylyltransferase, EC 2.7.7.18, 2.7.7.1
   ATP + H+ + Nicotinate D-ribonucleotide <=> Deamino-NAD+ + Diphosphate  (cytosol)
   Genes: nadD

83. Ap5A hydrolase, EC 3.6.1.61
   P1,P5-Bis(5'-adenosyl) pentaphosphate + H2O => ADP + ATP + 2 H+  (cytosol)
   Genes: apaH

84. Adenylate cyclase, EC 4.6.1.1
   ATP => CAMP + Diphosphate  (cytosol)
   Genes: cyaA

85. 3',5'-cyclic-nucleotide phosphodiesterase, EC 3.1.4.53, 3.1.4.17
   CAMP + H2O => AMP + H+  (cytosol)
   Genes: dosP or cpdA

86. Nucleoside-triphosphatase (GTP), EC 3.6.1.5, 3.6.5.5, 3.6.1.15, 3.6.5.3, 3.6.5.1, 3.6.5.2, 3.6.5.6, 3.6.5.4
   GTP + H2O => GDP + H+ + Phosphate  (cytosol)
   Genes: rsgA or yjiA or hypB or argK or yeiR or selB or hflX

87. Adentylate kinase (GTP), EC 2.7.4.10, 2.7.4.4
   AMP + GTP <=> ADP + GDP  (cytosol)
   Genes: adk

88. Gp4G hydrolase
   P1,P4-Bis(5'-guanosyl) tetraphosphate + H2O => 2 GDP + 2 H+  (cytosol)
   Genes: apaH

89. Nucleoside-triphosphatase (GTP) (periplasm), EC 3.6.1.5, 3.6.5.5, 3.6.1.15, 3.6.5.3, 3.6.5.1, 3.6.5.2, 3.6.5.6, 3.6.5.4
   GTP + H2O => GDP + H+ + Phosphate  (periplasm)
   Genes: appA

90. Cytidylate kinase (CMP), EC 2.7.4.25, 2.7.4.14
   ATP + CMP <=> ADP + CDP  (cytosol)
   Genes: cmk

91. CDP phosphohydrolase, EC 3.6.1.6, 3.6.1.5
   CDP + H2O => CMP + H+ + Phosphate  (cytosol)
   Genes: yibQ

92. Ribonucleoside-diphosphate reductase (CDP), EC 1.17.4.1
   CDP + Reduced thioredoxin => DCDP + H2O + Oxidized thioredoxin  (cytosol)
   Genes: (trxA and (nrdA and nrdB)) or (trxC and (nrdA and nrdB))

93. Nucleoside-diphosphate kinase (ATP:dCDP), EC 2.7.4.6
   ATP + DCDP <=> ADP + DCTP  (cytosol)
   Genes: adk or ndk

94. Nucleoside triphosphate pyrophosphorylase (dctp), EC 3.6.1.9, 3.6.1.12, 3.6.1.65
   DCTP + H2O => DCMP + H+ + Diphosphate  (cytosol)
   Genes: nudI or mazG or nudG

95. Cytidylate kinase (dCMP), EC 2.7.4.13, 2.7.4.14, 2.7.4.25
   ATP + DCMP <=> ADP + DCDP  (cytosol)
   Genes: cmk

96. 5'-nucleotidase (dCMP), EC 3.1.3.5, 3.1.3.89
   DCMP + H2O => Deoxycytidine + Phosphate  (cytosol)
   Genes: umpG or yfbR or yfdR

97. Deoxycytidine deaminase, EC 3.5.4.5
   Deoxycytidine + H2O + H+ => Deoxyuridine + Ammonium  (cytosol)
   Genes: cdd

98. DCTP deaminase, EC 3.5.4.13
   DCTP + H2O + H+ => DUTP + Ammonium  (cytosol)
   Genes: dcd

99. Nucleoside-diphosphate kinase (ATP:CDP), EC 2.7.4.6
   ATP + CDP <=> ADP + CTP  (cytosol)
   Genes: ndk or adk

100. Nucleoside triphosphate pyrophosphorylase (ctp), EC 3.6.1.8, 3.6.1.9, 3.6.1.65
   CTP + H2O => CMP + H+ + Diphosphate  (cytosol)
   Genes: nudG or mazG

101. Nucleoside-triphosphatase (CTP), EC 3.6.1.5, 3.6.1.15
   CTP + H2O => CDP + H+ + Phosphate  (cytosol)
   Genes: rsgA

102. Ribonucleoside-diphosphate reductase (CDP) (glutaredoxin)
   CDP + Glutaredoxin (reduced) => DCDP + Glutaredoxin (oxidized) + H2O  (cytosol)
   Genes: (grxA and (nrdE and nrdF)) or ((nrdE and nrdF) and grxC) or ((nrdE and nrdF) and grxB) or ((nrdE and nrdF) and grxD)

103. Pyruvate kinase(4), EC 2.7.1.40
   CDP + H+ + Phosphoenolpyruvate => CTP + Pyruvate  (cytosol)
   Genes: pykA

104. Ribonucleoside-triphosphate reductase (CTP) (flavodoxin)
   CTP + 2 Flavodoxin reduced + 2 H+ => DCTP + 2 Flavodoxin semi oxidized + H2O  (cytosol)
   Genes: (fpr and fldA and nrdD and nrdG) or (fpr and fldB and nrdD and nrdG) or (fldB and nrdD) or (fldA and nrdD)

105. 5'-nucleotidase (dGMP), EC 3.1.3.5, 3.1.3.89
   DGMP + H2O => Deoxyguanosine + Phosphate  (periplasm)
   Genes: aphA or ushA

106. Ribonucleoside-diphosphate reductase (UDP) (glutaredoxin)
   Glutaredoxin (reduced) + UDP => DUDP + Glutaredoxin (oxidized) + H2O  (cytosol)
   Genes: (grxA and (nrdE and nrdF)) or ((nrdE and nrdF) and grxC) or ((nrdE and nrdF) and grxD) or ((nrdE and nrdF) and grxB)

107. Ribonucleoside-diphosphate reductase (ADP) (glutaredoxin)
   ADP + Glutaredoxin (reduced) => DADP + Glutaredoxin (oxidized) + H2O  (cytosol)
   Genes: ((nrdE and nrdF) and grxB) or ((nrdE and nrdF) and grxC) or (grxA and (nrdE and nrdF)) or ((nrdE and nrdF) and grxD)

108. Ribonucleoside-diphosphate reductase (GDP) (glutaredoxin)
   GDP + Glutaredoxin (reduced) => DGDP + Glutaredoxin (oxidized) + H2O  (cytosol)
   Genes: (grxA and (nrdE and nrdF)) or ((nrdE and nrdF) and grxB) or ((nrdE and nrdF) and grxD) or ((nrdE and nrdF) and grxC)

109. Nucleoside-diphosphate kinase (ATP:dGDP), EC 2.7.4.6
   ATP + DGDP <=> ADP + DGTP  (cytosol)
   Genes: adk or ndk

110. Nucleoside triphosphate pyrophosphorylase (dgtp), EC 3.6.1.-, 3.6.1.19, 3.6.1.9
   DGTP + H2O => DGMP + H+ + Diphosphate  (cytosol)
   Genes: mutT or mazG

111. Deoxyguanylate kinase (dGMP:ATP), EC 2.7.4.13, 2.7.4.12, 2.7.4.8
   ATP + DGMP <=> ADP + DGDP  (cytosol)
   Genes: gmk

112. 5'-nucleotidase (dGMP), EC 3.1.3.5, 3.1.3.89
   DGMP + H2O => Deoxyguanosine + Phosphate  (cytosol)
   Genes: umpG or yfbR or yrfG or yfdR

113. Nucleoside triphosphate tripolyhydrolase, EC 3.1.5.1
   DGTP + H2O => Deoxyguanosine + Inorganic triphosphate  (cytosol)
   Genes: dgt

114. Guanylate cyclase, EC 4.6.1.2, 4.6.1.1
   GTP => 3',5'-Cyclic GMP + Diphosphate  (cytosol)

115. 3',5'-cyclic-nucleotide phosphodiesterase, EC 3.1.4.35, 3.1.4.17
   3',5'-Cyclic GMP + H2O => GMP + H+  (cytosol)
   Genes: dosP

116. 2',3'-cyclic-nucleotide phosphodiesterase (UMP) (periplasm), EC 3.1.4.16
   2',3'-Cyclic UMP + H2O => 3 UMP + H+  (periplasm)
   Genes: cpdB

117. 3'-nucleotidase (UMP) (periplasm), EC 3.1.3.6
   3 UMP + H2O => Phosphate + Uridine  (periplasm)
   Genes: cpdB or phoA

118. 2',3'-cyclic-nucleotide phosphodiesterase (CMP) (periplasm), EC 3.1.4.16
   2',3'-Cyclic CMP + H2O => 3 CMP + H+  (periplasm)
   Genes: cpdB

119. 3'-nucleotidase (CMP) (periplasm), EC 3.1.3.6
   3 CMP + H2O => Cytidine + Phosphate  (periplasm)
   Genes: cpdB or phoA

120. 2',3'-cyclic-nucleotide phosphodiesterase (GMP) (periplasm), EC 3.1.4.16
   2',3'-Cyclic GMP + H2O => Guanosine 3 phosphate + H+  (periplasm)
   Genes: cpdB

121. 3'-nucleotidase (GMP) (periplasm), EC 3.1.3.6
   Guanosine 3 phosphate + H2O => Guanosine + Phosphate  (periplasm)
   Genes: cpdB or phoA

122. ATP amine hydrolysis (spontaneous), EC 3.5.4.17, 3.5.4.18
   ATP + H2O + H+ => ITP + Ammonium  (cytosol)
   Genes: none (spontaneous)

123. Adentylate kinase (ITP)
   AMP + ITP <=> ADP + IDP  (cytosol)
   Genes: adk

124. Nucleoside triphosphate pyrophosphorylase (itp), EC 3.6.1.8, 3.6.1.-, 3.6.1.9
   H2O + ITP => H+ + IMP + Diphosphate  (cytosol)
   Genes: rdgB

125. Nucleoside-triphosphatase (ITP), EC 3.6.1.5
   H2O + ITP => H+ + IDP + Phosphate  (cytosol)
   Genes: rsgA or yjjX

126. GTP amine hydrolysis (spontaneous)
   GTP + H2O + H+ => Ammonium + XTP  (cytosol)
   Genes: none (spontaneous)

127. Nucleoside triphosphate pyrophosphorylase (xtp), EC 3.6.1.66, 3.6.1.-
   H2O + XTP => H+ + Diphosphate + Xanthosine 5'-phosphate  (cytosol)
   Genes: rdgB

128. Nucleoside-triphosphatase (XTP), EC 3.6.1
   H2O + XTP => H+ + Phosphate + XDP  (cytosol)
   Genes: yjjX

129. 5'-nucleotidase (XMP), EC 3.1.3.5
   H2O + Xanthosine 5'-phosphate => Phosphate + Xanthosine  (periplasm)
   Genes: aphA or ushA

130. 5'-nucleotidase (dUMP), EC 3.1.3.5, 3.1.3.89
   DUMP + H2O => Deoxyuridine + Phosphate  (periplasm)
   Genes: ushA or aphA

131. 5'-nucleotidase (UMP), EC 3.1.3.5
   H2O + UMP => Phosphate + Uridine  (periplasm)
   Genes: aphA or ushA or phoA

132. 5'-nucleotidase (dCMP), EC 3.1.3.5, 3.1.3.89
   DCMP + H2O => Deoxycytidine + Phosphate  (periplasm)
   Genes: ushA or aphA

133. 5'-nucleotidase (CMP), EC 3.1.3.5, 3.1.3.91
   CMP + H2O => Cytidine + Phosphate  (periplasm)
   Genes: ushA or aphA or phoA

134. 5'-nucleotidase (dTMP), EC 3.1.3.35, 3.1.3.89, 3.1.3.5
   DTMP + H2O => Phosphate + Thymidine  (periplasm)
   Genes: aphA or ushA

135. 5'-nucleotidase (dAMP), EC 3.1.3.5, 3.1.3.89
   DAMP + H2O => Deoxyadenosine + Phosphate  (periplasm)
   Genes: ushA or aphA

136. 5'-nucleotidase (AMP), EC 3.1.3.5
   AMP + H2O => Adenosine + Phosphate  (periplasm)
   Genes: ushA or aphA or phoA

137. 5'-nucleotidase (GMP), EC 3.1.3.5
   GMP + H2O => Guanosine + Phosphate  (periplasm)
   Genes: ushA or aphA or phoA

138. 5'-nucleotidase (dIMP) (periplasm)
   DIMP C10H12N4O7P + H2O => Deoxyinosine + Phosphate  (periplasm)
   Genes: ushA or aphA

139. 2',3'-cyclic-nucleotide phosphodiesterase (AMP) (periplasm), EC 3.1.4.16
   2',3'-Cyclic AMP + H2O => 3 AMP + H+  (periplasm)
   Genes: cpdB

140. 3'-nucleotidase (AMP) (periplasm), EC 3.1.3.6
   3 AMP + H2O => Adenosine + Phosphate  (periplasm)
   Genes: cpdB or phoA

141. Ribonucleoside-diphosphate reductase (GDP), EC 1.17.4.1
   GDP + Reduced thioredoxin => DGDP + H2O + Oxidized thioredoxin  (cytosol)
   Genes: (trxA and (nrdA and nrdB)) or (trxC and (nrdA and nrdB))

142. 5'-nucleotidase (IMP), EC 3.1.3.5, 3.1.3.99
   H2O + IMP => Inosine + Phosphate  (periplasm)
   Genes: ushA or aphA

143. Diguanylate cyclase
   2 GTP => Cyclic diguanosine monophosphate + 2 Diphosphate  (cytosol)
   Genes: dgcM or dgcP or dgcZ or dgcT or dosC

144. Linear diguanylate phosphodiesterase
   5-Phosphoguanylyl(3->5)guanosine + H2O => 2 GMP + H+  (cytosol)
   Genes: pdeR

145. Ribonucleoside-triphosphate reductase (ATP) (flavodoxin)
   ATP + 2 Flavodoxin reduced + 2 H+ => DATP + 2 Flavodoxin semi oxidized + H2O  (cytosol)
   Genes: (fpr and fldA and nrdD and nrdG) or (fpr and fldB and nrdD and nrdG) or (fldA and nrdD) or (fldB and nrdD)

146. Ribonucleoside-triphosphate reductase (GTP) (flavodoxin)
   2 Flavodoxin reduced + GTP + 2 H+ => DGTP + 2 Flavodoxin semi oxidized + H2O  (cytosol)
   Genes: (fpr and fldB and nrdD and nrdG) or (fldB and nrdD) or (fpr and fldA and nrdD and nrdG) or (fldA and nrdD)

147. Ap4A synthetase, EC 2.7.7
   2 ATP + H+ => P1,P4-Bis(5'-adenosyl) tetraphosphate + Diphosphate  (cytosol)
   Genes: lysU

148. Ap4A hydrolase, EC 3.6.1.41
   P1,P4-Bis(5'-adenosyl) tetraphosphate + H2O => 2 ADP + 2 H+  (cytosol)
   Genes: apaH

149. Pyruvate kinase(2), EC 2.7.1.40
   H+ + Phosphoenolpyruvate + UDP => Pyruvate + UTP  (cytosol)
   Genes: pykA

150. Pyruvate kinase(3), EC 2.7.1.40
   GDP + H+ + Phosphoenolpyruvate => GTP + Pyruvate  (cytosol)
   Genes: pykA

Subsystem: Nucleotide Salvage Pathway